Reactions with no subsystem in an organism or community that the file does not name
Subsystem of 1496.6009.PATRIC.KEGGprot.bhi (csbl/cdifficile_diet_interactions), a genome-scale metabolic model of an organism or community that the file does not name. It holds 108 reactions and 183 genes.
Gene identifiers with a prefix, such as bacq:DOE78_23035, appear to be sequence matches in KEGG and can belong to other species.

1. N-Acetylmuramoyl-Ala amidohydrolase, EC 3.5.1.28
   N-Acetylmuramoyl-Ala + H2O <-> N-Acetyl-D-muramoate + L-Alanine  (cytosol)
   Genes: bacq:DOE78_23035 or aur:HMPREF9243_1865 or pek:FFJ24_018405 or cdf:CD630_35630 or cbk:CLL_A3205 or cdf:CD630_27840 or phx:KGNDJEFE_00736 or csq:CSCA_5254 or pdc:CDIF630_03047 or cdc:CD196_1488 or cdf:CD630_07840 or meku:HUW50_01510 or cno:NT01CX_2157 or cpo:COPRO5265_1143 or pdc:CDIF630_02416 or cdf:CD630_18980 or dtn:DTL3_1149 or ctyk:CTK_C04620 or pdc:CDIF630_03024 or carg:RSJ17_10895 or cck:Ccar_24605 or scp:HMPREF0833_11374 or cdrk:B9W14_18950 or dsy:DSY2648 or cdc:CD196_2625 or hmo:HM1_2867 or roc:HF520_02550 or micg:GJV80_20440 or cdc:CD196_0116 or coh:EAV92_05330 or carg:RSJ17_09820 or aqt:FN924_06715 or dor:Desor_4024 or ctyk:CTK_C04630 or cbol:CGC65_22710

2. Protein biosynthesis
   0.5 L-Isoleucine + 0.5 L-Leucine + 0.5 L-Valine + 0.5 L-Alanine + 0.25 L-Arginine + 0.5 L-Asparagine + 0.5 L-Aspartate + 0.05 L-Cysteine + 0.25 L-Glutamine + 0.5 L-Glutamate + 0.5 Glycine + 0.05 L-Histidine + 0.5 L-Lysine + 0.25 L-Methionine + 0.5 L-Phenylalanine + 0.25 L-Proline + 0.5 L-Serine + 0.5 L-Threonine + 0.05 L-Tryptophan + 0.25 L-Tyrosine + H2O + 20 ATP -> Protein biosynthesis + 20 ADP + 20 Phosphate  (cytosol)

3. Biomass Reaction
   0.4 Protein biosynthesis + 0.15 RNA transcription + 0.05 DNA replication + 0.05 Lipid + 0.2 Cell Wall polymer + 0.2 Cofactor Pool + 20 H2O + 20 ATP -> Biomass + 20 ADP + 20 Phosphate  (cytosol)

4. Hydrogen Sulfide Nadp Oxidoreductase
   H2S + 3 H2O + NADP <-> Sulfite + NADPH + 5 H+  (cytosol)
   Genes: cdf:CD630_22310 or cdf:CD630_22320 or tsh:Tsac_1655 or cdf:CD630_22330

5. O3-Acetyl-L-serine acetate-lyase (adding hydrogen sulfide), EC 2.5.1.47, 2.5.1.49
   H2S2O3 + O-Acetyl-L-serine + trdrd <-> Acetate + H+ + Sulfite + L-Cysteine + trdox  (cytosol)
   Genes: cdf:CD630_15940 or cdf:CD630_18250 or pfla:Pflav_073950 or cdf:CD630_16650

6. Citrate Oxaloacetate-Lyase (Forming Acetate From The Pro-S Carboxymethyl Group Of Citrate), EC 4.1.3.6
   Citrate <-> Oxaloacetate + Acetate  (cytosol)
   Genes: rhb:NY08_5174

7. thiazole phosphate synthesis
   ATP + L-Tyrosine + L-Cysteine + 1-deoxy-D-xylulose5-phosphate -> 4-Hydroxy-benzylalcohol + H2O + CO2 + PPi + AMP + L-Alanine + 2 H+ + 4-Methyl-5--2-phosphoethyl-thiazole  (cytosol)

8. 4-hydroxy-benzyl-alcohol dehydrogenase
   NAD + 4-Hydroxy-benzylalcohol <-> NADH + H+ + p-Hydroxybenzaldehyde  (cytosol)

9. Pled, EC 2.7.7.65
   2 GTP <-> cdiGMP + 2 PPi + 2 H+  (cytosol)
   Genes: brn:D1F64_13535 or mmaz:MmTuc01_3093 or csq:CSCA_1944 or nap:C3L23_00405 or cpaf:C6V80_04745 or mac:MA_2445 or mls:MSLAZ_1145 or ahs:AHALO_2094 or mbu:Mbur_2108 or dei:C4375_17490 or acp:A2cp1_2397 or mgm:Mmc1_2943 or pdc:CDIF630_00650 or kst:KSMBR1_1896 or taf:THA_710 or afl:Aflv_1936 or mfz:AOB57_012800 or hebr:AEBR_0662 or emt:CPZ25_011810 or aell:AELL_1564 or cthd:CDO33_10005 or orm:HTY61_05640 or ptn:PTRA_a3180 or nap:C3L23_05350 or apai:APAC_1791 or tjr:TherJR_1765 or ome:OLMES_3581 or cck:Ccar_23495 or mbu:Mbur_1899 or gpa:GPA_18190 or pcar:PC2016_2763 or mpy:Mpsy_3013 or mpli:E1742_00420 or pseg:D3H65_14115 or ddf:DEFDS_0740 or aar:Acear_0873 or wen:wHa_01880 or clj:CLJU_c28290 or pht:BLM14_10260 or mev:Metev_1159 or mpz:Marpi_0688 or arc:ABLL_1602 or ful:C4N20_05215 or gtl:EP073_00665

10. Phosphodiesterase (Misleading), EC 3.1.4.52
   H2O + cdiGMP <-> 5'-Phosphoguanylyl(3'->5')guanosine + H+  (cytosol)
   Genes: cko:CKO_00437 or pzu:PHZ_c0552 or kna:B0W47_00965 or ksc:CD178_02739 or esc:Entcl_0775 or vas:GT360_09370 or lbq:CKQ53_14005

11. Dihydrolipoamide Dehydrogenase, EC 1.8.1.4
   Dihydrolipoamide + NAD <-> Lipoamide + NADH + H+  (cytosol)
   Genes: cdf:CD630_07230 or cdc:CD196_0040

12. PYRUVATEDECARB-RXN, EC 1.2.4.1
   Pyruvate + H+ + Lipoamide -> CO2 + S-Acetyldihydrolipoamide  (cytosol)
   Genes: lgo:JCM16774_1759 or lhf:JCM16775_0837

13. 3-Methyl-2-Oxobutanoate:Lipoamide Oxidoreductase(Decarboxylating And Acceptor-2-Methylpropanoylating), EC 1.2.4.4
   3-Methyl-2-oxobutanoate + H+ + Lipoamide -> S-(2-Methylpropionyl)-dihydrolipoamide + CO2  (cytosol)
   Genes: vbs:EGM51_15505

14. 2-oxoisovalerate dehydrogenase, putative / 3-methyl-2-oxobutanoate dehydrogenase, putative / branched-chain alpha-keto acid dehydrogenase E1 alpha subunit, putative, EC 1.2.4.4
   2-Oxo-3-methylvalerate + H+ + Lipoamide <-> S-(2-Methylbutanoyl)-dihydrolipoamide + CO2  (cytosol)
   Genes: vbs:EGM51_15505

15. dTDPglucose 4-epimerase, EC 5.1.3.2
   dTDPglucose <-> dTDP-galactose  (cytosol)
   Genes: cdc:CD196_2555

16. Cyanoglycoside glucohydrolase, EC 3.2.1.21
   Cyanoglycoside + H2O <-> Cyanohydrin + D-Glucose  (cytosol)
   Genes: noa:BKM31_32915 or now:GBF35_11770

17. ATP:N-acetyl-D-glucosamine 1-phosphotransferase, EC 2.7.1.162
   N-Acetyl-beta-D-glucosamine + ATP <-> 2-acetamido-2-deoxy-1-O-phosphonato-alpha-D-glucopyranose + ADP + H+  (cytosol)
   Genes: mro:MROS_1678 or mesp:C1M53_09995

18. 2-oxoglutarate synthase, EC 1.2.7.3
   CO2 + H+ + Succinyl-CoA + Reducedferredoxin <-> CoA + 2-Oxoglutarate + Oxidizedferredoxin  (cytosol)
   Genes: pdc:CDIF630_02670 or pdc:CDIF630_02672 or cdf:CD630_01150 or pdc:CDIF630_02431 or pfu:PF1771 or cdf:CD630_21970 or cdf:CD630_21980 or pdc:CDIF630_02671 or cdf:CD630_21991 or cdf:CD630_01180 or cdf:CD630_01170 or pdc:CDIF630_02669 or cdf:CD630_01160

19. 6-Phospho-Beta-D-Glucosyl-(1->4)-D-Glucose 6-Phosphoglucohydrolase, EC 3.2.1.86
   cellobiose 6-phoshate + H2O <-> beta-D-Glucose 6-phosphate + beta-D-Glucose  (cytosol)
   Genes: cdc:CD196_2927 or cdf:CD630_28820 or cdf:CD630_31150 or cdf:CD630_31360 or cdf:CD630_03890 or cdf:CD630_31240 or cdf:CD630_30950 or cdf:CD630_08180 or pdc:CDIF630_03362

20. ATP:adenylylsulfate 3'-phosphotransferase, EC 2.7.1.25
   Adenylylselenate + ATP <-> 3'-Phosphoadenylylselenate + ADP + H+  (cytosol)
   Genes: azz:DEW08_13305 or age:AA314_06455 or cace:CACET_c13400 or dvn:HQ394_03370 or siw:GH266_22410

21. (S)-2-Aceto-2-hydroxybutanoate pyruvate-lyase (carboxylating), EC 2.2.1.6
   2-Oxobutyrate + 2-Hydroxyethyl-ThPP <-> 2-Aceto-2-hydroxybutanoate + TPP  (cytosol)
   Genes: cdf:CD630_15660

22. 2-Acetolactate pyruvate-lyase (carboxylating), EC 2.2.1.6
   Pyruvate + 2-Hydroxyethyl-ThPP <-> TPP + ALCTT  (cytosol)
   Genes: cdf:CD630_15660

23. tRNA-guanine:queuine tRNA-ribosyltransferase, EC 2.4.2.29
   Base Q + tRNA guanine <-> tRNA queuine + Guanine  (cytosol)
   Genes: psf:PSE_3210 or cdf:CD630_28020

24. Histidinol dehydrogenase, EC 1.1.1.23
   H2O + 2 NAD + L-Histidinol <-> 2 NADH + 3 H+ + L-Histidine  (cytosol)
   Genes: cdf:CD630_15820

25. NADH:(quinone-acceptor) oxidoreductase, EC 1.6.5.2
   Vitamin K + NADH + H+ <-> Reduced Vitamin K + NAD  (cytosol)
   Genes: dto:TOL2_C35980 or cdc:CD196_1330 or rpj:N234_36945 or dat:HRM2_16600 or bbp:BBPR_1114 or dwd:DSCW_49790 or cdf:CD630_08100 or mhi:Mhar_2273

26. Sterol Nadph Oxygen Oxidoreductase 14 Methyl Cleaving
   2 Obtusifoliol + 2 NADPH + 3 O2 -> 2 delta8,14 -Sterol + 2 H2O + 2 NADP + 2 Formate + 4 H+  (cytosol)
   Genes: mmob:F6R98_20975

27. Lanosterol Nadph Oxygen Oxidoreductase 14 Methyl Cleaving
   2 Lanosterol + 2 NADPH + 3 O2 -> 2 4,4-Dimethyl-5alpha-cholesta-8,14,24-trien-3beta-ol + 2 H2O + 2 NADP + 2 Formate + 4 H+  (cytosol)
   Genes: mmob:F6R98_20975

28. Diphthine:ammonia ligase (ADP-forming), EC 6.3.1.14, 6.3.2.22
   Diphthine + ATP + NH3 <-> Diphthamide + ADP + Phosphate + H+  (cytosol)
   Genes: pdc:CDIF630_01578

29. 3'(2'),5'-BISPHOSPHATE-NUCLEOTIDASE-RXN, EC 3.1.3.7
   Adenosine 3-5-bisphosphate + H2O -> Phosphate + AMP  (cytosol)
   Genes: kst:KSMBR1_2007 or txy:Thexy_1257 or oho:Oweho_1258 or dal:Dalk_2742 or pdf:CD630DERM_13110

30. Purine-Nucleoside:Phosphate Ribosyltransferase, EC 2.4.2.1
   Purine + Ribose 1-phosphate -> Nebularine + Phosphate  (cytosol)
   Genes: ols:Olsu_1422 or cdc:CD196_1084

31. Nicotinate Nucleotide Pyrophosphate Phosphoribosyltransferase Carboxylating
   3 Quinolinate + H+ + 5 PRPP -> 6 PPi + 13 CO + 3 Nicotinate ribonucleotide  (cytosol)
   Genes: pdc:CDIF630_02610

32. acetyl-CoA:corrinoid protein O-acetyltransferase, EC 2.3.1.169
   Acetyl-CoA + 2 H+ + Corrinoid <-> CoA + CO + Methylcorrinoid  (cytosol)
   Genes: cdf:CD630_07280

33. [enzyme]-S-sulfanylcysteine:tRNA-uridine sulfurtransferase(ATP-hydrolysing), EC 2.8.1.4
   tRNA uridine + C15812 + ATP <-> tRNA containing s2U + C15811 + PPi + AMP  (cytosol)
   Genes: pdc:CDIF630_01434 or rxy:Rxyl_1354

34. Atp:L-Selenomethione S-Adenosyltransferase, EC 2.5.1.6
   H2O + ATP + Selenomethionine <-> Se-Adenosylselenomethionine + Phosphate + PPi + H+  (cytosol)
   Genes: cdf:CD630_01300

35. UDP-glucose:ditrans,octacis-undecaprenyl-phosphate glucose phosphotransferase, EC 2.7.8.31
   (2Z,6Z,10Z,14Z,18Z,22Z,26Z,30Z,34E,38E)-3,7,11,15,19,23,27,31,35,39,43-undecamethyltetratetraconta-2,6,10,14,18,22,26,30,34,38,42-undecaen-1-yl phosphate + UDP-glucose <-> alpha-D-Glucopyranosyl-diphospho-ditrans,octacis-undecaprenol + UMP  (cytosol)
   Genes: pbor:BSF38_00473

36. Se-Adenosylselenohomocysteine hydrolase, EC 3.3.1.1
   Se-Adenosylselenohomocysteine + H2O <-> Selenohomocysteine + Adenosine  (cytosol)
   Genes: prg:RB151_009590

37. 4-(phosphonooxy)threonine:NAD oxidoreductase, EC 1.1.1.262
   NAD + 4-(Phosphonooxy)-threonine -> NADH + CO2 + 3-Amino-2-oxopropyl phosphate  (cytosol)
   Genes: rhj:HZY79_12550

38. Monocarboxylic acid amide amidohydrolase, EC 3.5.1.4
   Monocarboxylic acid amide + H2O <-> Carboxylic acid + NH3  (cytosol)
   Genes: fbt:D770_25305 or vei:Veis_0353 or lagg:B0E33_10030

39. precorrin-6Y C5,15-methyltransferase (decarboxylating), EC 2.1.1.132
   Cobalt-precorrin 6B + 2 S-Adenosyl-L-methionine <-> Cobalt-precorrin 8 + CO2 + 2 S-Adenosyl-homocysteine + H+  (cytosol)
   Genes: cdf:CD630_34280 or cdf:CD630_34270 or mfs:MFS40622_0928

40. rxn03282, EC 1.1.1.1
   5beta-Cholestane-3alpha,7alpha,26-triol + NAD <-> 3alpha,7alpha-Dihydroxy-5beta-cholestan-26-al + NADH + H+  (cytosol)
   Genes: pfu:PF0075 or toc:Toce_0214

41. 3alpha,7alpha-Dihydroxy-5beta-cholestan-26-al:NAD+ oxidoreductase, EC 1.2.1.3
   H2O + NAD + 3alpha,7alpha-Dihydroxy-5beta-cholestan-26-al <-> 3alpha,7alpha-Dihydroxy-5beta-cholestanate + NADH + 2 H+  (cytosol)
   Genes: cdf:CD630_22060

42. CTP:tRNA cytidylyltransferase, EC 2.7.7.72
   tRNA with a 3' cytidine + CTP <-> tRNA with a 3' CC + PPi + H+  (cytosol)
   Genes: taci:TDSAC_1224 or cdf:CD630_24660 or carg:RSJ17_11065

43. ATP:tRNA adenylyltransferase, EC 2.7.7.72
   tRNA with a 3' CC + ATP <-> tRNA with a 3' CCA end + PPi + H+  (cytosol)
   Genes: taci:TDSAC_1224 or cdf:CD630_24660 or carg:RSJ17_11065

44. 2-Propyn-1-al:NAD+ oxidoreductase, EC 1.2.1.3
   2-Propyn-1-al + H2O + NAD <-> Propynoate + NADH + 2 H+  (cytosol)
   Genes: cdf:CD630_22060

45. Udp Glucose Nad 6 Oxidoreductase
   H2O + NAD + UDP-glucose -> UDPglucuronate + NADH + 4 H+  (cytosol)
   Genes: cdf:CD630_27710

46. Aconitate Hydratase, Glyoxysome, EC 4.2.1.3
   Citrate <-> Isocitrate  (cytosol)
   Genes: cdf:CD630_08330

47. Cytochrome C Oxidase, EC 1.7.2.1, 1.9.3.1
   4 Cytochrome c2+ + O2 + 4 H+ <-> 4 Cytochrome c3+ + 2 H2O  (cytosol)
   Genes: hhy:Halhy_4875

48. Methanol Hydrogen Peroxide Oxidoreductase, EC 1.11.1.21, 1.11.1.6, 1.11.1.7
   Methanol + H2O2 -> Formaldehyde + 2 H2O  (cytosol)
   Genes: rsa:RSal33209_0845

49. Fructokinase, EC 2.7.1.1, 2.7.1.4
   ATP + D-Fructose <-> ADP + H+ + D-fructose-6-phosphate  (cytosol)
   Genes: cdf:CD630_18060

50. (5-L-Glutamyl)-Peptide:Se-Methylselenocysteine 5-Glutamyltransferase, EC 2.3.2.2
   Se-Methylselenocysteine + (5-L-Glutamyl)-peptide <-> 5-L-Glutamyl-Se-methylselenocysteine + Peptide  (cytosol)
   Genes: cdf:CD630_15340

51. gamma-glutamyltranspeptidase family protein, EC 2.3.2.2
   Leukotriene C4 + H2O <-> LTD4 + 2-Aminoglutaric acid  (cytosol)
   Genes: cdf:CD630_15340

52. Gamma Glutamyl Beta Aminopropiononitrile Amidohydrolase
   2-Aminoglutaric acid + H+ + L-3-Cyanoalanine -> gamma-Glutamyl-3-aminopropiononitrile + H2O + CO2  (cytosol)
   Genes: cdf:CD630_15340

53. UDP-N-acetyl-D-glucosamine:protein-O-beta-N-acetyl-D-glucosaminyl transferase, EC 2.4.1.255
   [Protein]-L-serine + UDP-N-acetylglucosamine <-> [Protein]-3-O-(N-acetyl-D-glucosaminyl)-L-serine + UDP  (cytosol)
   Genes: aba:Acid345_4728

54. diacylglycerol kinase (n-C16:0), EC 2.7.1.107
   1,2-Diacyl-sn-glycerol dihexadecanoyl + ATP <-> 1,2-dihexadecanoyl-sn-glycerol 3-phosphate + ADP  (cytosol)

55. Phospholipase A1 (phosphatidate, n-C16:0) (periplasm), EC 3.1.1.32
   H2O + 1,2-dihexadecanoyl-sn-glycerol 3-phosphate <-> 2-hexadecanoyl-sn-glycerol 3-phosphate + H+ + Palmitate  (cytosol)

56. Lysophospholipase L2 (2-acylglycerophosphotidate, n-C16:0), EC 3.1.1.5
   H2O + 2-hexadecanoyl-sn-glycerol 3-phosphate <-> 2 H+ + Glycerol-3-phosphate + Palmitate  (cytosol)

57. Lysophospholipase L2 (2-acylglycerophosphotidate, n-C18:0), EC 3.1.1.5
   H2O + 2-octadecanoyl-sn-glycerol 3-phosphate <-> 2 H+ + Glycerol-3-phosphate + ocdca  (cytosol)

58. Phosphatidylglycerol synthase (n-C16:0), EC 2.7.8.5
   Glycerol-3-phosphate + CDP-1,2-dihexadecanoylglycerol <-> CMP + Phosphatidylglycerophosphate dihexadecanoyl  (cytosol)

59. Lipid composition
   0.005 Phosphatidylglycerophosphate ditetradecanoyl + 0.005 Phosphatidylglycerophosphate dihexadecanoyl + 0.005 Diglucosyl-1,2 dipalmitoylglycerol + 0.005 Diglucosyl-1,2 dimyristoylglycerol + 0.005 Monoglucosyl-1,2 dipalmitoylglycerol + 0.005 Monoglucosyl-1,2 dimyristoylglycerol + 0.005 Phosphatidylglycerol dioctadecanoyl -> Lipid  (cytosol)

60. Lysophospholipase L2 (2-acylglycerophosphotidate, n-C14:0), EC 3.1.1.5
   2-tetradecanoyl-sn-glycerol 3-phosphate + H2O <-> 2 H+ + Glycerol-3-phosphate + Myristic acid  (cytosol)

61. Phosphatidylglycerol synthase (n-C14:0), EC 2.7.8.5
   CDP-1,2-ditetradecanoylglycerol + Glycerol-3-phosphate <-> CMP + Phosphatidylglycerophosphate ditetradecanoyl  (cytosol)

62. Phospholipase A1 (phosphatidate, n-C14:0) (periplasm), EC 3.1.1.32
   1,2-ditetradecanoyl-sn-glycerol 3-phosphate + H2O <-> H+ + Myristic acid + 2-tetradecanoyl-sn-glycerol 3-phosphate  (cytosol)

63. Phospholipase A1 (phosphatidate, n-C18:0) (periplasm), EC 3.1.1.32
   H2O + 1,2-dioctadecanoyl-sn-glycerol 3-phosphate <-> 2-octadecanoyl-sn-glycerol 3-phosphate + H+ + ocdca  (cytosol)

64. CDP-Diacylglycerol pyrophostatase (n-C16:0), EC 3.6.1.26
   CDP-1,2-dihexadecanoylglycerol + H2O <-> CMP + H+ + 1,2-dihexadecanoyl-sn-glycerol 3-phosphate  (cytosol)

65. Deoxycytidine kinase, EC 2.7.1.74
   ATP + Deoxycytidine -> H+ + dCMP + dGDP  (cytosol)

66. Deoxycytidine kinase, EC 2.7.1.74
   dGTP + Deoxycytidine <-> ADP + H+ + dCMP  (cytosol)

67. DNA replication
   dATP + 0.5 dCTP + TTP + 0.5 dGTP + 4 ATP + H2O -> DNA replication + 4 ADP + 4 Phosphate + PPi  (cytosol)

68. nitrite oxidase
   O2 + 2 Nitrite -> 2 H+ + 2 Nitrate  (cytosol)

69. 4-Aminobenzoate Hydroxylase, EC 1.14.13.27
   NADH-P-OR-NOP + O2 + 2 H+ + ABEE <-> NAD(P)+ + H2O + CO2 + p-Aminophenol  (cytosol)

70. 4-Hydroxybenzoate,Nad(P)H:Oxygen Oxidoreductase (1-Hydroxylating, Decarboxylating), EC 1.14.13.64
   O2 + 2 H+ + 4-Hydroxybenzoate + NADH-P-OR-NOP <-> H2O + CO2 + Quinol + NAD(P)+  (cytosol)

71. myristoyl-UDP-glucosyltransferase (monoglucosyl)
   1,2-Diacyl-sn-glycerol ditetradecanoyl + UDP-glucose <-> UDP + Monoglucosyl-1,2 dimyristoylglycerol  (cytosol)

72. myristoyl-UDP-glucosyltransferase (diglucosyl)
   UDP-glucose + Monoglucosyl-1,2 dimyristoylglycerol <-> UDP + Diglucosyl-1,2 dimyristoylglycerol  (cytosol)

73. alcohol dehydrogenase [NAD(P)+], EC 1.1.1.71
   NADP + H+ + Fenchyl alcohol <-> NADPH + (R)-(+)-Citronellal  (cytosol)

74. Aldehyde Dehydrogenase [Nad(P)+], EC 1.2.1.5
   (R)-(+)-Citronellal + H2O + NADP <-> Decanoate + NADPH  (cytosol)

75. palmitoyl-UDP-glucosyltransferase (monoglucosyl)
   UDP-glucose + 1,2-Diacyl-sn-glycerol dihexadecanoyl <-> UDP + Monoglucosyl-1,2 dipalmitoylglycerol  (cytosol)

76. palmitoyl-UDP-glucosyltransferase (diglucosyl)
   UDP-glucose + Monoglucosyl-1,2 dipalmitoylglycerol <-> UDP + Diglucosyl-1,2 dipalmitoylglycerol  (cytosol)

77. Teichoic acid biosynthesis
   N-Acetyl-beta-D-mannosaminyl-1,4-N-acetyl-D- glucosaminyldiphosphoundecaprenol + CDPglycerol -> CMP + Teichoic acid  (cytosol)

78. Gram positive cell wall biosynthesis
   0.05 Teichoic acid + 1.5 generic peptidoglycan (mass) -> Cell Wall polymer  (cytosol)

79. CDP-Diacylglycerol pyrophostatase (n-C14:0), EC 3.6.1.26
   CDP-1,2-ditetradecanoylglycerol + H2O <-> CMP + H+ + 1,2-ditetradecanoyl-sn-glycerol 3-phosphate  (cytosol)

80. diacylglycerol kinase (n-C14:0), EC 2.7.1.107
   ATP + 1,2-Diacyl-sn-glycerol ditetradecanoyl <-> ADP + 1,2-ditetradecanoyl-sn-glycerol 3-phosphate  (cytosol)

81. Sodium Pump, EC 3.6.3.9, 7.2.2.l
   H2O [extracellular] + ATP [cytosol] + 2 K+ [extracellular] + 3 Na+ [extracellular] <-> ADP [cytosol] + Phosphate [cytosol] + H+ [cytosol] + 2 K+ [cytosol] + 3 Na+ [cytosol]

82. Peptidoglycan synthesis
   Undecaprenyl-diphospho-N-acetylmuramoyl-(N-acetylglucosamine)-L-alanyl-gamma-D-glutamyl-L-lysyl-D-alanyl-D-alanine + Undecaprenyl-diphospho-N-acetylmuramoyl--N-acetylglucosamine-L-ala-D-glu-meso-2-6-diaminopimeloyl-D-ala-D-ala + 4 ATP + H2O -> generic peptidoglycan (mass) + Bactoprenyl diphosphate + 0.5 D-Alanine + 4 ADP + 4 Phosphate  (cytosol)

83. protoporphyrinogen oxidase (anaerobic), EC 1.3.3.4
   3 Fumarate + ProtoporphyrinogenIX <-> 3 Succinate + Protoporphyrin  (cytosol)

84. Protoporphyrinogen oxidase, EC 1.3.3.4
   3 O2 + 6 H+ + ProtoporphyrinogenIX <-> 6 H2O + Protoporphyrin  (cytosol)

85. 4-amino-2-methyl-5-phosphomethylpyrimidine synthetase
   H2O + AIR -> 2 Formate + 4 H+ + 4-Amino-5-phosphomethyl-2-methylpyrimidine  (cytosol)

86. RNA transcription
   0.5 CTP + 0.5 UTP + 2 ATP + 0.5 GTP + H2O -> RNA transcription + 2 ADP + 2 Phosphate + PPi  (cytosol)

87. stearoyl-CoA desaturase (n-C18:0CoA -> n-C18:1CoA)
   NADPH + O2 + 2 H+ + strcoa <-> 2 H2O + NADP + Octadecenoyl-CoA  (cytosol)

88. Fatty acid oxidation (double bond on odd num. carbon), peroxisomal
   Octadecenoyl-CoA + 8 H2O + 8 NAD + 7 O2 + 8 CoA <-> 8 NADH + 9 Acetyl-CoA + 7 H2O2 + 9 H+  (cytosol)

89. Acetyl-Coa Carboxylase (Biotin-Dependent), EC 6.4.1.2
   Acetyl-CoA + Carboxybiotin-carboxyl-carrier protein <-> Malonyl-CoA + Holo-[carboxylase]  (cytosol)
   Genes: cdf:CD630_19360 or cdf:CD630_19370

90. B-Ketoacyl Synthetase (Palmitate, N-C16:0)
   14 NADPH + Acetyl-CoA + 20 H+ + 7 Malonyl-CoA -> 6 H2O + 14 NADP + 8 CoA + 7 CO2 + Palmitate  (cytosol)

91. B-Ketoacyl Synthetase (Octadecanoate)
   16 NADPH + Acetyl-CoA + 23 H+ + 8 Malonyl-CoA -> 7 H2O + 16 NADP + 9 CoA + 8 CO2 + ocdca  (cytosol)

92. fatty acid synthase (n-C8:0), lumped reaction
   6 NADPH + Acetyl-CoA + 8 H+ + 3 Malonyl-CoA -> octanoate + 2 H2O + 6 NADP + 4 CoA + 3 CO2  (cytosol)

93. fatty acid synthase (n-C10:0)
   2 NADPH + 3 H+ + Malonyl-CoA + octanoate -> H2O + 2 NADP + CoA + CO2 + Decanoate  (cytosol)

94. b-ketoacyl synthetase (n-C14:0)
   12 NADPH + Acetyl-CoA + 17 H+ + 6 Malonyl-CoA -> Myristic acid + 5 H2O + 12 NADP + 7 CoA + 6 CO2  (cytosol)

95. b-ketoacyl synthetase (n-C18:1)
   15 NADPH + Acetyl-CoA + 22 H+ + 8 Malonyl-CoA <-> octadecenoate + 7 H2O + 15 NADP + 9 CoA + 8 CO2  (cytosol)

96. Fatty acid oxidation (octadecenoate)
   8 H2O + ATP + 8 NAD + 9 CoA + 7 FAD + octadecenoate <-> 8 NADH + PPi + AMP + 9 Acetyl-CoA + 9 H+ + 7 FADH2  (cytosol)

97. 1,2-Dihydroxy-1,2-dihydrophenylacetyl-CoA Hydratase/Isomerase/Ketothiolase complex
   1,2-Dihydroxy-1,2-dihydrophenylacetyl-CoA + 2 H2O + CoA <-> Acetyl-CoA + H+ + (3S)-3-Hydroxyadipyl-CoA + H2  (cytosol)

98. Cofactor Pool
   0.005 K+ + 0.005 BIOT + 0.005 PAN + 0.005 Pyridoxol + 0.005 Folate + 0.005 Nicotinamide + 0.005 ABEE + 0.005 Riboflavin + 0.005 Thiamin + 0.005 Co2+ + 0.005 Mn2+ + 0.005 Mg + 0.005 Na+ + 0.005 Ca2+ + 0.005 Fe2+ + 0.005 Cl- + 0.005 Acetyl-CoA + 0.0005 CoA + 0.0005 FAD + 0.005 NAD + 0.005 NADH + 0.005 NADP + 0.005 NADPH + 0.005 ATP + 0.005 ADP + 0.5 Phosphate + 0.005 PPi + 0.005 GTP + 0.005 GDP -> Cofactor Pool  (cytosol)

99. FA_Synth
   H2O + 7 ATP + 14 NADPH + 8 Acetyl-CoA + 6 H+ -> 14 NADP + 7 ADP + 7 Phosphate + 8 CoA + Palmitate  (cytosol)

100. Phenylacetyl-CoA oxygenase/reductase
   O2 + Phenylacetyl-CoA + H2 <-> 1,2-Dihydroxy-1,2-dihydrophenylacetyl-CoA  (cytosol)

101. RXN-11289
   Isopentenyldiphosphate + DMAPP + H2 <-> PPi + 4 H+ + neryl diphosphate  (cytosol)

102. RXN-11280
   neryl diphosphate + 3 H+ <-> neryl cation + PPi  (cytosol)

103. RXN-11281
   neryl cation <-> alpha-terpinyl cation + H2  (cytosol)

104. RXN-11287
   alpha-terpinyl cation <-> (-)-beta-Phellandrene + H+  (cytosol)

105. fatty-acid--CoA ligase (octadecenoate)
   ATP + CoA + octadecenoate <-> PPi + AMP + Octadecenoyl-CoA  (cytosol)

106. biotin carboxylase, EC 6.3.4.14
   Holo-[carboxylase] + ATP + H2CO3 <-> Carboxybiotin-carboxyl-carrier protein + ADP + Phosphate + H+  (cytosol)
   Genes: cdf:CD630_19380

107. cardiolipin hydrolase (periplasm, n-C18:0)
   cardiolipin tetraoctadecanoyl + H2O <-> 1,2-dioctadecanoyl-sn-glycerol 3-phosphate + Phosphatidylglycerol dioctadecanoyl  (cytosol)

108. cardiolipin synthase (periplasmic, n-C18:0)
   2 Phosphatidylglycerol dioctadecanoyl <-> Glycerol + cardiolipin tetraoctadecanoyl  (cytosol)